KBase model GCF_001886695.1: One carbon pool by folate
Organism: Aurantiacibacter gangjinensis
5 reactions and 4 genes.
The model file names no subsystems; reactions are grouped by the subsystem or pathway that their identifiers have in BiGG, VMH, KEGG or MetaCyc, so a group may be only a fragment of its pathway.

reaction | equation | compartment | EC | gene rule | PMID
rxn00910_c0: 5-methyltetrahydrofolate:NADP+ oxidoreductase | NADP + 5-Methyltetrahydrofolate <-> NADPH + H+ + 5-10-Methylenetetrahydrofolate | cytosol | 1.5.1.20 | BMF35_RS11530 | -
rxn04954_c0: 5-methyltetrahydrofolate:NAD+ oxidoreductase | NAD + 5-Methyltetrahydrofolate <-> NADH + H+ + 5-10-Methylenetetrahydrofolate | cytosol | 1.5.1.20 | BMF35_RS11530 | -
rxn01653_c0: 5-Formyltetrahydrofolate cyclo-ligase (ADP-forming) | ATP + 5-Formyltetrahydrofolate -> ADP + Phosphate + 5-10-Methenyltetrahydrofolate | cytosol | 6.3.3.2 | BMF35_RS08790 | -
rxn00686_c0: 5,6,7,8-Tetrahydrofolate:NADP+ oxidoreductase | NADP + Tetrahydrofolate <-> NADPH + H+ + Dihydrofolate | cytosol | 1.5.1.3 | BMF35_RS07810 or BMF35_RS03795 | -
rxn01602_c0: Dihydrofolate:NADP+ oxidoreductase | NADP + Dihydrofolate <-> NADPH + H+ + Folate | cytosol | 1.5.1.3 | BMF35_RS07810 or BMF35_RS03795 | -